Peptide metabolism in Salmonella enterica subsp enterica serovar Agona str 27 O 98
Subsystem of AGORA2 Salmonella enterica subsp enterica serovar Agona str 27 O 98, a genome-scale metabolic model of Salmonella enterica subsp enterica serovar Agona str 27 O 98, version 2.01. It holds 18 reactions and 9 genes.

1. Hydrolysis of L-alanyl-L-aspartate (ALAASP1c), EC 3.4.11.23
   L-alanyl-L-aspartate + H2O <=> L-alanine + L-aspartate  (cytosol)
   Genes: (WP_001018214.1 or SA27_RS27170) or SA27_RS25870 or SA27_RS15045 or SA27_RS23115 or SA27_RS21280 or (WP_000133541.1 or SA27_RS21425) or (SA27_RS21930 or SA27_RS21280)
   MetaNetX MNXR63966

2. Hydrolysis of L-alanyl-L-glutamine (ALAGLN1c), EC 3.4.11.23
   L-alanyl-L-glutamine + H2O <=> L-alanine + L-glutamine  (cytosol)
   Genes: (WP_001018214.1 or SA27_RS27170) or SA27_RS25870 or SA27_RS15045 or SA27_RS23115 or SA27_RS21280 or (WP_000133541.1 or SA27_RS21425) or (SA27_RS21930 or SA27_RS21280)
   MetaNetX MNXR63967

3. Hydrolysis of L-alanyl-L-glutamate (ALAGLU1c), EC 3.4.11.23
   L-alanyl-L-glutamate + H2O <=> L-alanine + L-glutamate  (cytosol)
   Genes: (SA27_RS27170 or WP_001018214.1) or SA27_RS25870 or SA27_RS15045 or SA27_RS23115 or SA27_RS21280 or (WP_000133541.1 or SA27_RS21425) or (SA27_RS21930 or SA27_RS21280)
   MetaNetX MNXR46338

4. Hydrolysis of L-alanylglycine (ALAGLY1c), EC 3.4.11.23
   L-alanylglycine + H2O <=> L-alanine + Glycine  (cytosol)
   Genes: (WP_001018214.1 or SA27_RS27170) or SA27_RS25870 or SA27_RS15045 or SA27_RS23115 or SA27_RS21280 or (SA27_RS21425 or WP_000133541.1) or (SA27_RS21930 or SA27_RS21280)
   MetaNetX MNXR63968

5. Hydrolysis of L-alanyl-L-histidine (ALAHIS1c), EC 3.4.11.23
   L-alanyl-L-histidine + H2O <=> L-alanine + L-histidine  (cytosol)
   Genes: (WP_001018214.1 or SA27_RS27170) or SA27_RS25870 or SA27_RS15045 or SA27_RS23115 or SA27_RS21280 or (SA27_RS21425 or WP_000133541.1) or (SA27_RS21280 or SA27_RS21930)
   MetaNetX MNXR63969

6. Hydrolysis of L-alanyl-L-leucine (ALALEU1c), EC 3.4.11.23
   L-alanyl-L-leucine + H2O <=> L-alanine + L-leucine  (cytosol)
   Genes: (WP_001018214.1 or SA27_RS27170) or SA27_RS25870 or SA27_RS15045 or SA27_RS23115 or SA27_RS21280 or (SA27_RS21425 or WP_000133541.1) or (SA27_RS21930 or SA27_RS21280)
   MetaNetX MNXR14387

7. Hydrolysis of L-alanyl-L-threonine (ALATHR1c), EC 3.4.11.23
   L-alanyl-L-threonine + H2O <=> L-alanine + L-threonine  (cytosol)
   Genes: (WP_001018214.1 or SA27_RS27170) or SA27_RS25870 or SA27_RS15045 or SA27_RS23115 or SA27_RS21280 or (WP_000133541.1 or SA27_RS21425) or (SA27_RS21280 or SA27_RS21930)
   MetaNetX MNXR80879

8. Hydrolysis of L-methionyl-L-alanine (METALA1c), EC 3.4.11.23
   H2O + L-methionyl-L-alanine <=> L-alanine + L-methionine  (cytosol)
   Genes: (SA27_RS27170 or WP_001018214.1) or SA27_RS25870 or SA27_RS15045 or SA27_RS23115 or SA27_RS21280 or (SA27_RS21425 or WP_000133541.1) or (SA27_RS21930 or SA27_RS21280)
   MetaNetX MNXR80876

9. Hydrolysis of Glycyl-L-methionine (GLYMET1c), EC 3.4.11.23
   Glycyl-L-methionine + H2O <=> Glycine + L-methionine  (cytosol)
   Genes: (WP_001018214.1 or SA27_RS27170) or SA27_RS25870 or SA27_RS15045 or SA27_RS23115 or SA27_RS21280 or (SA27_RS21425 or WP_000133541.1) or (SA27_RS21930 or SA27_RS21280)
   MetaNetX MNXR63965

10. Hydrolysis of Glycyl-L-asparagine (GLYASN1c), EC 3.4.11.23
   Glycyl-L-asparagine + H2O <=> L-asparagine + Glycine  (cytosol)
   Genes: (WP_001018214.1 or SA27_RS27170) or SA27_RS25870 or SA27_RS15045 or SA27_RS23115 or SA27_RS21280 or (SA27_RS21425 or WP_000133541.1) or (SA27_RS21280 or SA27_RS21930)
   MetaNetX MNXR63971

11. Hydrolysis of Glycyl-L-aspartate (GLYASP1c), EC 3.4.11.23
   Glycyl-L-aspartate + H2O <=> L-aspartate + Glycine  (cytosol)
   Genes: (WP_001018214.1 or SA27_RS27170) or SA27_RS25870 or SA27_RS15045 or SA27_RS23115 or SA27_RS21280 or (SA27_RS21425 or WP_000133541.1) or (SA27_RS21930 or SA27_RS21280)
   MetaNetX MNXR63975

12. Hydrolysis of Glycyl-L-glutamine (GLYGLN1c), EC 3.4.11.23
   Glycyl-L-glutamine + H2O <=> L-glutamine + Glycine  (cytosol)
   Genes: (WP_001018214.1 or SA27_RS27170) or SA27_RS25870 or SA27_RS15045 or SA27_RS23115 or SA27_RS21280 or (SA27_RS21425 or WP_000133541.1) or (SA27_RS21280 or SA27_RS21930)
   MetaNetX MNXR63972

13. Hydrolysis of Glycyl-L-glutamate (GLYGLU1c), EC 3.4.11.23
   Glycyl-L-glutamate + H2O <=> L-glutamate + Glycine  (cytosol)
   Genes: (WP_001018214.1 or SA27_RS27170) or SA27_RS25870 or SA27_RS15045 or SA27_RS23115 or SA27_RS21280 or (SA27_RS21425 or WP_000133541.1) or (SA27_RS21930 or SA27_RS21280)
   MetaNetX MNXR63973

14. Hydrolysis of Glycylleucine (GLYLEUHYDROc), EC 3.4.11.2
   Glycylleucine + H2O <=> Glycine + L-leucine  (cytosol)
   Genes: (WP_001018214.1 or SA27_RS27170) or SA27_RS25870 or SA27_RS15045 or SA27_RS23115 or SA27_RS21280 or (WP_000133541.1 or SA27_RS21425) or (SA27_RS21280 or SA27_RS21930)
   MetaNetX MNXR100349

15. Hydrolysis of Glycylphenylalanine (GLYPHEHYc), EC 3.4.11.2
   Glycylphenylalanine + H2O <=> Glycine + L-phenylalanine  (cytosol)
   Genes: (SA27_RS27170 or WP_001018214.1) or SA27_RS25870 or SA27_RS15045 or SA27_RS23115 or SA27_RS21280 or (SA27_RS21425 or WP_000133541.1) or (SA27_RS21930 or SA27_RS21280)
   MetaNetX MNXR100357

16. Hydrolysis of Prolylglycine (GLYPROPRO1c), EC 3.4.13.18
   Glycylproline + H2O <=> Glycine + L-proline  (cytosol)
   Genes: (WP_001018214.1 or SA27_RS27170) or SA27_RS25870 or SA27_RS15045 or SA27_RS23115 or SA27_RS21280 or (WP_000133541.1 or SA27_RS21425) or (SA27_RS21280 or SA27_RS21930)
   MetaNetX MNXR100360

17. Hydrolysis of Glycyl-L-tyrosine (GLYTYR1c), EC 3.4.11.23
   Glycyl-L-tyrosine + H2O <=> Glycine + L-tyrosine  (cytosol)
   Genes: (WP_001018214.1 or SA27_RS27170) or SA27_RS25870 or SA27_RS15045 or SA27_RS23115 or SA27_RS21280 or (WP_000133541.1 or SA27_RS21425) or (SA27_RS21930 or SA27_RS21280)
   MetaNetX MNXR29607

18. Gly-Cys aminopeptidase (AMPTASEGC)
   Gly-Cys + H2O => L-cysteine + Glycine  (cytosol)
   Genes: (WP_001018214.1 or SA27_RS27170) or SA27_RS25870 or SA27_RS15045 or SA27_RS23115 or SA27_RS21280 or (WP_000133541.1 or SA27_RS21425) or (SA27_RS21280 or SA27_RS21930)
   MetaNetX MNXR29604